One subsystem of combined_model (LewisLabUCSD/celegans_reconciliation), a genome-scale metabolic model of an organism or community that the file does not name: 31 reactions and 12 genes.

1. GTP cyclohydrolase I, EC 3.5.4.16
   H2O + GTP ⇌ 2-Amino-4-hydroxy-6-(erythro-1,2,3-trihydroxypropyl)dihydropteridine triphosphate + Formate  (cytosol)
   Genes: cat-4
   Note: proteins: F32G8.6

2. 6-pyruvoyltetrahydropterin synthase, EC 4.2.3.12
   2-Amino-4-hydroxy-6-(erythro-1,2,3-trihydroxypropyl)dihydropteridine triphosphate → 6-Pyruvoyl-5,6,7,8-tetrahydropterin + Inorganic triphosphate  (cytosol)
   Genes: ptps-1
   Note: proteins: MONOMER909-4571

3. Sepiapterin reductase, EC 1.1.1.153
   6-Pyruvoyl-5,6,7,8-tetrahydropterin + 2 NADPH → Tetrahydrobiopterin + 2 NADP+  (cytosol)

4. alkaline phosphatase, EC 3.1.3.1
   2-Amino-4-hydroxy-6-(erythro-1,2,3-trihydroxypropyl)dihydropteridine triphosphate + 3 H2O ⇌ Dihydroneopterin + 3 Phosphate + 3 H+  (cytosol)
   Genes: Y105C5B.3
   Note: proteins: Y105C5B.3

5. S-formylglutathione hydrolase, EC 3.1.2.12
   S-Formylglutathione + H2O ⇌ Formate + H+ + Reduced glutathione  (cytosol)
   Genes: Y48G10A.1
   Note: proteins: Y48G10A.1

6. Formate--tetrahydrofolate ligase, EC 6.3.4.3
   Formate + ATP + 5,6,7,8-Tetrahydrofolate ⇌ Phosphate + H+ + ADP + 10-Formyltetrahydrofolate  (cytosol)
   Genes: K07E3.4
   Note: proteins: MONOMER909-538

7. Methylenetetrahydrofolate dehydrogenase (NADP+), EC 1.5.1.5
   H2O + 5,10-Methenyltetrahydrofolate ⇌ 10-Formyltetrahydrofolate  (cytosol)
   Genes: dao-3
   Note: proteins: K07E3.3

8. Methenyltetrahydrofolate cyclohydrolase, EC 3.5.4.9
   H2O + 5,10-Methenyltetrahydrofolate ⇌ H+ + 10-Formyltetrahydrofolate  (cytosol)
   Genes: dao-3
   Note: proteins: K07E3.3

9. RXN_2961_c, EC 4.4.1.22
   S-hydroxymethylglutathione ⇌ Formaldehyde + Reduced glutathione  (cytosol)
   Note: Spontaneous reaction

10. RXN_2881_c
   5,6,7,8-Tetrahydrofolate + Formaldehyde ⇌ H2O + 5,10-Methylenetetrahydrofolate  (cytosol)
   Note: Spontaneous reaction

11. Methylenetetrahydrofolate reductase (NADPH), EC 1.5.1.20
   H+ + 5,10-Methylenetetrahydrofolate + NADH → 5-Methyltetrahydrofolate + NAD+  (cytosol)
   Genes: C06A8.1
   Note: proteins: MONOMER909-3569

12. Methylenetetrahydrofolate dehydrogenase (NAD+), EC 1.5.1.15
   5,10-Methylenetetrahydrofolate + NAD+ → NADH + 5,10-Methenyltetrahydrofolate  (cytosol)
   Genes: dao-3
   Note: proteins: K07E3.3

13. GTP cyclohydrolase I, EC 3.5.4.16
   H2O + GTP ⇌ 2-Amino-4-hydroxy-6-(erythro-1,2,3-trihydroxypropyl)dihydropteridine triphosphate + Formate  (nucleus)
   Genes: cat-4
   Note: proteins: F32G8.6

14. 6-pyruvoyltetrahydropterin synthase, EC 4.2.3.12
   2-Amino-4-hydroxy-6-(erythro-1,2,3-trihydroxypropyl)dihydropteridine triphosphate → 6-Pyruvoyl-5,6,7,8-tetrahydropterin + Inorganic triphosphate  (nucleus)
   Genes: ptps-1
   Note: proteins: MONOMER909-4571

15. Sepiapterin reductase, EC 1.1.1.153
   6-Pyruvoyl-5,6,7,8-tetrahydropterin + 2 NADPH → Tetrahydrobiopterin + 2 NADP+  (nucleus)

16. Folatepolyglutamate(n), EC 3.4.19.9
   H2O → L-glutamate + folylpolyglutamate(n)  (cytosol)

17. 7,8-dihydropteroate:L-glutamate ligase (ADP-forming), EC 6.3.2.17
   L-glutamate + ATP + 7,8-dihydropteroate → Phosphate + ADP + 7,8-Dihydrofolate  (cytosol)
   Genes: F25B5.6
   Note: proteins: F25B5.6

18. Dihydrofolate reductase, EC 1.5.1.3
   5,6,7,8-Tetrahydrofolate + NADP+ ⇌ H+ + 7,8-Dihydrofolate + NADPH  (cytosol)
   Genes: dhfr-1
   Note: proteins: C36B1.7

19. RXN_3742_c, EC 6.3.2.17
   L-glutamate + ATP → Phosphate + ADP + folylpolyglutamate(n)  (cytosol)
   Genes: F25B5.6
   Note: proteins: F25B5.6

20. Formate--tetrahydrofolate ligase, EC 6.3.4.3
   Formate + ATP + 5,6,7,8-Tetrahydrofolate ⇌ Phosphate + H+ + ADP + 10-Formyltetrahydrofolate  (mitochondrion)
   Genes: K07E3.4
   Note: proteins: MONOMER909-538

21. Methylenetetrahydrofolate dehydrogenase (NADP+), EC 1.5.1.5
   H2O + 5,10-Methenyltetrahydrofolate ⇌ 10-Formyltetrahydrofolate  (mitochondrion)
   Genes: dao-3
   Note: proteins: K07E3.3

22. Methenyltetrahydrofolate cyclohydrolase, EC 3.5.4.9
   H2O + 5,10-Methenyltetrahydrofolate ⇌ H+ + 10-Formyltetrahydrofolate  (mitochondrion)
   Genes: dao-3
   Note: proteins: K07E3.3

23. 7,8-dihydropteroate:L-glutamate ligase (ADP-forming), EC 6.3.2.17
   L-glutamate + ATP + 7,8-dihydropteroate → Phosphate + ADP + 7,8-Dihydrofolate  (mitochondrion)
   Genes: F25B5.6
   Note: proteins: F25B5.6

24. 5-formyltetrahydrofolate cyclo-ligase, EC 6.3.3.2
   H+ + ATP + 5-Formyltetrahydrofolate → Phosphate + ADP + 5,10-Methenyltetrahydrofolate  (cytosol)
   Genes: Y106G6E.4
   Note: proteins: Y106G6E.4

25. RXN_3742_m, EC 6.3.2.17
   L-glutamate + ATP → Phosphate + ADP + folylpolyglutamate(n)  (mitochondrion)
   Genes: F25B5.6
   Note: proteins: F25B5.6

26. dihydrofolate reductase, EC 1.5.1.3
   5,6,7,8-Tetrahydrofolate + 2 NADP+ → 2 H+ + Folate + 2 NADPH  (cytosol)
   Genes: dhfr-1
   Note: proteins: C36B1.7

27. dihydrofolate reductase, EC 1.5.1.3
   2 H+ + Folate + 2 NADPH → 7,8-Dihydrofolate + 2 NADP+  (cytosol)
   Genes: dhfr-1
   Note: proteins: C36B1.7

28. RXN0_276_c, EC 1.-.-.-
   NAD+ + S-hydroxymethylglutathione → S-Formylglutathione + H+ + NADH  (cytosol)
   Genes: H24K24.3
   Note: proteins: MONOMER909-1699

29. Methylenetetrahydrofolate dehydrogenase (NAD+), EC 1.5.1.15
   5,10-Methylenetetrahydrofolate + NAD+ → NADH + 5,10-Methenyltetrahydrofolate  (mitochondrion)
   Genes: dao-3
   Note: proteins: K07E3.3

30. RXN_7908_c, EC 4.2.1.96
   Tetrahydrobiopterin-4a-carbinolamine → H2O + 6,7-Dihydrobiopterin  (cytosol)
   Genes: pcbd-1
   Note: proteins: T10B11.1

31. RXN_7908_m, EC 4.2.1.96
   Tetrahydrobiopterin-4a-carbinolamine → H2O + 6,7-Dihydrobiopterin  (mitochondrion)
   Genes: pcbd-1
   Note: proteins: T10B11.1

Genes: C06A8.1, cat-4, Y48G10A.1, dao-3, K07E3.4, F25B5.6, dhfr-1, ptps-1, Y106G6E.4, H24K24.3, Y105C5B.3, pcbd-1

Subsystem: folate biosynthesis